AGORA2 Mycobacterium abscessus 4S 0116 S: Exchange/demand reaction
Organism: Mycobacterium abscessus 4S 0116 S
139 reactions and 108 genes.
Reactions are grouped by the subsystem they have in other AGORA2 strains.

1. Demand for ATP, Cytosolic (DM_atp_c_)
   ATP + Water -> ADP + proton + hydrogenphosphate  (cytoplasm)

2. DNA replication (dreplication)
   -> DNA replication  (cytoplasm)
   Genes: HJ99_RS03180 and HJ99_RS02440 and HJ99_RS22885 and HJ99_RS04660 and unknown genes and (HJ99_RS04980 or HJ99_RS20445) and HJ99_RS20085 and HJ99_RS17310 and unknown gene and HJ99_RS12575 and HJ99_RS04685 and HJ99_RS02450 and unknown gene and HJ99_RS13065 and HJ99_RS15760 and HJ99_RS04680 and unknown gene and HJ99_RS15200 and HJ99_RS04595 and (HJ99_RS00995 or HJ99_RS19725) and HJ99_RS17305 and (HJ99_RS07245 or HJ99_RS03310)

3. Protein biosynthesis (pbiosynthesis)
   -> Protein biosynthesis  (cytoplasm)
   Genes: (HJ99_RS03060 or HJ99_RS09610) and HJ99_RS10075 and (HJ99_RS12595 or HJ99_RS05860) and HJ99_RS10045 and HJ99_RS15210 and (HJ99_RS03070 or HJ99_RS04985) and HJ99_RS10130 and HJ99_RS10340 and HJ99_RS10245 and HJ99_RS17480 and HJ99_RS04975 and HJ99_RS10120 and HJ99_RS09860 and HJ99_RS02290 and HJ99_RS17475 and unknown gene and HJ99_RS22595 and HJ99_RS12590 and HJ99_RS09735 and HJ99_RS10080 and HJ99_RS10055 and HJ99_RS14945 and HJ99_RS20190 and HJ99_RS10670 and HJ99_RS21110 and HJ99_RS22775 and (HJ99_RS21070 or HJ99_RS03045) and HJ99_RS10040 and HJ99_RS02175 and HJ99_RS12635 and HJ99_RS02040 and HJ99_RS15015 and HJ99_RS17530 and HJ99_RS10255 and HJ99_RS14785 and unknown gene and HJ99_RS13150 and HJ99_RS13800 and HJ99_RS10135 and HJ99_RS09865 and HJ99_RS10050 and (HJ99_RS12900 or HJ99_RS03055) and HJ99_RS04690 and HJ99_RS10265 and HJ99_RS10025 and HJ99_RS10015 and HJ99_RS17380 and HJ99_RS12800 and HJ99_RS17525 and HJ99_RS09650 and HJ99_RS10250 and HJ99_RS10345 and HJ99_RS10145 and HJ99_RS10240 and HJ99_RS10020 and HJ99_RS13165 and HJ99_RS03820 and (HJ99_RS10090 or HJ99_RS03065) and HJ99_RS10125 and unknown gene and HJ99_RS04855 and HJ99_RS20080 and HJ99_RS20195 and HJ99_RS10085 and HJ99_RS14910 and HJ99_RS10005 and HJ99_RS13380 and HJ99_RS10035 and HJ99_RS04990 and unknown gene and HJ99_RS10030 and HJ99_RS20230 and HJ99_RS10140 and unknown gene and HJ99_RS10010 and HJ99_RS15720 and HJ99_RS09730

4. RNA transcription (rtranscription)
   -> RNA transcription  (cytoplasm)
   Genes: HJ99_RS09775 and HJ99_RS10260 and HJ99_RS04800 and HJ99_RS14285 and HJ99_RS09770 and unknown gene and HJ99_RS13015 and HJ99_RS13670 and unknown genes and HJ99_RS0123300 and HJ99_RS24410 and unknown gene

Boundary reactions, cytoplasm, leaves the system: 4-Hydroxy-benzyl alcohol; 5-deoxyribose; S-Adenosyl-4-methylthio-2-oxobutanoate; Sodium; Biotin; 5-Deoxyadenosine; teichuronic acid (GlcA + GalNac, 45 repeating unit); [ThiS protein].

Boundary reactions, extracellular, both ways: 1,2-Diacyl-sn-glycerol (dioctadecanoyl, n-C18:0); 4-Aminobutanoate; L-cysteate(1-); Acetate; Adenosine; Adenosylcobalamin; D-alanine; L-alanine; L-alanyl-L-aspartate; L-alanyl-L-glutamine; L-alanyl-L-glutamate; L-alanylglycine; L-alanyl-L-histidine; L-alanyl-L-leucine; L-alanyl-L-threonine; Allantoin; L-arabinose; butanesulfonate; benzoate; Benzamide; calcium(2+); Cob(I)alamin; Cob(II)alamin; Cadmium; L-cysteinylglycine; Citrate; Chloride; Carbon dioxide; Co2+; cytosine; Cu2+; Cytidine; 2-deoxyadenosine; Deoxycytidine; Gemcitabine; 2,2-Difluorodeoxyuridine; Deoxyguanosine; 2,3-dihydroxicinnamic acid; 3-(2,3-Dihydroxyphenyl)propanoate; Deoxyinosine; Deoxyuridine; Ethanolamine; ethanesulfonate; Fe2+; Fe3+; glycolaldehyde; D-glucose; L-glutamine; Glycine; Glycyl-L-asparagine; Glycyl-L-aspartate; glycine betaine; Glycerol; Gly-Cys; Glycyl-L-glutamine; Glycyl-L-glutamate; Glycylleucine; Glycyl-L-methionine; Glycylphenylalanine; Glycylproline; Glycyl-L-tyrosine; Guanosine; proton; Water; hexanesulfonate; Hg2+; L-histidine; Hypoxanthine; L-isoleucine; Inosine; Isethionic acid; potassium; L-leucine; L-lysine; Maltose; Maltohexaose; maltotriose; D-Mannose; D-Methionine; L-methionine; L-methionyl-L-alanine; L-methionine-R-sulfoxide; L-Methionine Sulfoxide; magnesium; Mn2+; 3-(n-Morpholino)Propanesulfonic Acid; Menaquinone 8; methanesulfonate; Sodium; Ammonium; nickel; NMN; Nitrite; Nitrate; O2; oxalate(2-); Lead; L-phenylalanine; Protoheme; hydrogenphosphate; Pimelate; (R)-Pantothenate; Diphosphate; L-proline; R406; R788 (Fostamatinib); D-serine; L-serine; sulfate; Spermidine; Succinate; sulfoacetate; Taurine; Thiamin; Thymidine; L-tryptophan; thiosulfate(2-); L-tyrosine; uracil; Uridine; L-valine; Xanthine; Zinc.

Boundary reactions, cytoplasm, both ways: Produced biomass; Peptidoglycan polymer (n-1 subunits); Sulfur; Thiocarboxy-[ThiS protein].